Pathway: Metabolic pathways - Neisseria dentiae (part 6 of 6)
KEGG pathway ndn01100
Organism: Neisseria dentiae (Prokaryotes > Bacteria > Betaproteobacteria > Neisseria)
The steps and any description are KEGG's general ones. This genome's genes are matched to them by orthology.

[Further reactions]
* Pyridoxal phosphate <=> Pyridoxamine phosphate. Pyridoxamine phosphate + H2O + Oxygen <=> Pyridoxal phosphate + Ammonia + Hydrogen peroxide (R00277, EC 1.4.3.5). Catalysed by pyridoxamine 5'-phosphate oxidase: pdxH.
* D-Gluconic acid <=> 6-Phospho-D-gluconate. ATP + D-Gluconic acid <=> ADP + 6-Phospho-D-gluconate (R01737, EC 2.7.1.12). Catalysed by gluconokinase: H3L92_08285.
* O-Phospho-L-serine <=> L-Cysteine. O-Phospho-L-serine + Hydrogen sulfide <=> L-Cysteine + Orthophosphate (R07274, EC 2.5.1.47). Catalysed by cysteine synthase: cysK.
* dTTP <=> dTMP. dTTP + H2O <=> dTMP + Diphosphate (R11323, EC 3.6.1.-). Catalysed by nucleoside triphosphate pyrophosphatase: maf.
* Thymidine <=> dTMP. dTMP + H2O <=> Thymidine + Orthophosphate (R01569, EC 3.1.3.5). Catalysed by 5'/3'-nucleotidase: surE; 5'-nucleotidase / UDP-sugar diphosphatase: H3L92_02345.
* 7,8-Diaminononanoate <=> 8-Amino-7-(carboxyamino)nonanoate. 7,8-Diaminononanoate + CO2 <=> 8-Amino-7-(carboxyamino)nonanoate (R12933, EC 6.3.3.3). Catalysed by dethiobiotin synthetase: bioD.
* Biotin <=> Biotinyl-5'-AMP. ATP + Biotin <=> Diphosphate + Biotinyl-5'-AMP (R01074, EC 6.3.4.15). Catalysed by biotin---[acetyl-CoA-carboxylase] ligase / type III pantothenate kinase: H3L92_12800.
* Biotinyl-5'-AMP <=> Holo-[carboxylase]. Biotinyl-5'-AMP + Apo-[carboxylase] <=> AMP + Holo-[carboxylase] (R05145, EC 6.3.4.15). Catalysed by biotin---[acetyl-CoA-carboxylase] ligase / type III pantothenate kinase: H3L92_12800.
* (S)-Ureidoglycine <=> (S)-Ureidoglycolate. (S)-Ureidoglycine + H2O <=> (S)-Ureidoglycolate + Ammonia (R05554, EC 3.5.3.26). Catalysed by (S)-ureidoglycine aminohydrolase: H3L92_04760.
* Urea <=> HCO3-. Urea + 2 H2O <=> HCO3- + 2 Ammonia (R13420, EC 3.5.1.5). Catalysed by urease subunit gamma: ureA (H3L92_03305).
* HCO3- <=> CO2. HCO3- + H+ <=> CO2 + H2O (R10092, EC 4.2.1.1). Catalysed by carbonic anhydrase: H3L92_12825; carbonic anhydrase: H3L92_08255.
* Tetrahydrobiopterin <=> 7,8-Dihydrobiopterin. Tetrahydrobiopterin + NADP+ <=> 7,8-Dihydrobiopterin + NADPH + H+ (R11765, EC 1.5.1.3). Catalysed by dihydrofolate reductase: H3L92_12370.
* Tyramine <=> 4-Hydroxyphenylacetaldehyde. Tyramine + H2O + Oxygen <=> 4-Hydroxyphenylacetaldehyde + Ammonia + Hydrogen peroxide (R02382, EC 1.4.3.-). Catalysed by tyramine oxidase subunit A: H3L92_08780; tyramine oxidase subunit B: H3L92_08765.
* Reduced FMN <=> FMN. Reduced FMN + NADP+ <=> FMN + NADPH + H+ (R05706, EC 1.5.1.38, 1.5.1.39). Catalysed by FMN reductase (NADPH): nfsA (H3L92_12455); FMN reductase [NAD(P)H]: H3L92_03830.
* Reduced FMN <=> Prenylated FMNH2. Dimethylallyl phosphate + Reduced FMN <=> Prenylated FMNH2 + Orthophosphate (R11225, EC 2.5.1.129). Catalysed by flavin prenyltransferase: H3L92_04430, H3L92_09540.
* S-Formylglutathione <=> Formate. S-Formylglutathione + H2O <=> Formate + Glutathione (R00527, EC 3.1.2.12). Catalysed by S-formylglutathione hydrolase: fghA (H3L92_08430).
* Molybdoenzyme molybdenum cofactor <=> Guanylyl molybdenum cofactor. Molybdoenzyme molybdenum cofactor + GTP <=> Guanylyl molybdenum cofactor + Diphosphate (R11581, EC 2.7.7.77). Catalysed by molybdenum cofactor guanylyltransferase: mobA (H3L92_03630).
* Dopamine <=> 3,4-Dihydroxyphenylacetaldehyde. Dopamine + H2O + Oxygen <=> 3,4-Dihydroxyphenylacetaldehyde + Ammonia + Hydrogen peroxide (R04300, EC 1.4.3.-). Catalysed by tyramine oxidase subunit A: H3L92_08780; tyramine oxidase subunit B: H3L92_08765.
* 5-Oxoproline <=> L-Glutamate. ATP + 5-Oxoproline + 2 H2O <=> ADP + Orthophosphate + L-Glutamate (R00251, EC 3.5.2.9). Catalysed by 5-oxoprolinase (ATP-hydrolysing) subunit A: pxpA (H3L92_09270); 5-oxoprolinase (ATP-hydrolysing) subunit B: pxpB (H3L92_09280); 5-oxoprolinase (ATP-hydrolysing) subunit C: H3L92_09275.
* Propanoate <=> Propanoyl phosphate. ATP + Propanoate <=> ADP + Propanoyl phosphate (R01353, EC 2.7.2.1). Catalysed by acetate kinase: H3L92_02645, H3L92_05180.
* myo-Inositol 4-phosphate <=> myo-Inositol. myo-Inositol 4-phosphate + H2O <=> myo-Inositol + Orthophosphate (R01186, EC 3.1.3.25). Catalysed by myo-inositol-1(or 4)-monophosphatase: H3L92_02155, H3L92_08195.
* 4-Aminobutyraldehyde <=> 4-Aminobutanoate. 4-Aminobutyraldehyde + NADP+ + H2O <=> 4-Aminobutanoate + NADPH + H+ (R01986, EC 1.2.1.3). Catalysed by aldehyde dehydrogenase (NAD+): H3L92_11990.
* 4-Aminobutyraldehyde <=> 4-Aminobutanoate. 4-Aminobutyraldehyde + NAD+ + H2O <=> 4-Aminobutanoate + NADH + H+ (R02549, EC 1.2.1.3). Catalysed by aldehyde dehydrogenase (NAD+): H3L92_11990.
* Spermidine <=> 1,3-Diaminopropane + 4-Aminobutyraldehyde. Spermidine + Oxygen + H2O <=> 1,3-Diaminopropane + 4-Aminobutyraldehyde + Hydrogen peroxide (R01914, EC 1.5.99.6). Catalysed by spermidine dehydrogenase: H3L92_04715.
* Spermidine <=> 1,3-Diaminopropane + 4-Aminobutyraldehyde. Spermidine + Acceptor + H2O <=> 1,3-Diaminopropane + 4-Aminobutyraldehyde + Reduced acceptor (R01915, EC 1.5.99.6). Catalysed by spermidine dehydrogenase: H3L92_04715.
* 3,4-Dihydroxymandelaldehyde <=> 3,4-Dihydroxyphenylethyleneglycol. 3,4-Dihydroxyphenylethyleneglycol + NAD+ <=> 3,4-Dihydroxymandelaldehyde + NADH + H+ (R04880, EC 1.1.1.1). Catalysed by acetaldehyde dehydrogenase / alcohol dehydrogenase: adhE; alcohol dehydrogenase, propanol-preferring: adhP; alcohol dehydrogenase: H3L92_02740.
* L-Glutamate 5-semialdehyde <=> L-Glutamate. L-Glutamate 5-semialdehyde + NAD+ + H2O <=> L-Glutamate + NADH + H+ (R00245, EC 1.2.1.88). Catalysed by RHH-type transcriptional regulator, proline utilization regulon repressor / proline dehydrogenase / delta 1-pyrroline-5-carboxylate dehydrogenase: putA.
* sn-Glycerol 3-phosphate <=> Glycerone phosphate. sn-Glycerol 3-phosphate + NAD+ <=> Glycerone phosphate + NADH + H+ (R00842, EC 1.1.1.94). Catalysed by glycerol-3-phosphate dehydrogenase (NAD(P)+): H3L92_00625.
* sn-Glycerol 3-phosphate <=> Glycerone phosphate. sn-Glycerol 3-phosphate + NADP+ <=> Glycerone phosphate + NADPH + H+ (R00844, EC 1.1.1.94). Catalysed by glycerol-3-phosphate dehydrogenase (NAD(P)+): H3L92_00625.
* sn-Glycerol 3-phosphate <=> Glycerone phosphate. sn-Glycerol 3-phosphate + FAD <=> Glycerone phosphate + FADH2 (R00848, EC 1.1.5.3). Catalysed by glycerol-3-phosphate dehydrogenase: H3L92_00300.
* sn-Glycerol 3-phosphate <=> 1-Acyl-sn-glycerol 3-phosphate. Acyl phosphate + sn-Glycerol 3-phosphate <=> 1-Acyl-sn-glycerol 3-phosphate + Orthophosphate (R12241, EC 2.3.1.275). Catalysed by acyl phosphate:glycerol-3-phosphate acyltransferase: plsY (H3L92_04420).
* 1,2-Diacyl-sn-glycerol <=> Phosphatidate. ATP + 1,2-Diacyl-sn-glycerol <=> ADP + Phosphatidate (R02240, EC 2.7.1.107). Catalysed by diacylglycerol kinase (ATP): H3L92_07480.
* Globotriaosylceramide <=> Globoside. H2O + Globoside <=> N-Acetyl-D-galactosamine + Globotriaosylceramide (R05963, EC 3.2.1.52). Catalysed by hexosaminidase: H3L92_09810.
* GM3 <=> GM2. GM2 + H2O <=> GM3 + N-Acetyl-D-galactosamine (R06004, EC 3.2.1.52). Catalysed by hexosaminidase: H3L92_09810.
* CDP-diacylglycerol <=> Phosphatidylglycerophosphate. CDP-diacylglycerol + sn-Glycerol 3-phosphate <=> CMP + Phosphatidylglycerophosphate (R01801, EC 2.7.8.5). Catalysed by CDP-diacylglycerol---glycerol-3-phosphate 3-phosphatidyltransferase: pgsA (H3L92_00805).
* Cardiolipin <=> Phosphatidylglycerol. 2 Phosphatidylglycerol <=> Cardiolipin + Glycerol (R07390, EC 2.7.8.-). Catalysed by cardiolipin synthase A/B: cls (H3L92_05490).
* Cardiolipin <=> Phosphatidylglycerol. Phosphatidylglycerol + Phosphatidylethanolamine <=> Cardiolipin + Ethanolamine (R11062, EC 2.7.8.-). Catalysed by cardiolipin synthase C: family.
* D-Glucose 6-phosphate <=> D-Glucose. ATP + D-Glucose <=> ADP + D-Glucose 6-phosphate (R00299, EC 2.7.1.2). Catalysed by glucokinase: H3L92_03685.
* D-Glucose 6-phosphate <=> D-Fructose 6-phosphate (R00771, EC 5.3.1.9). Catalysed by glucose-6-phosphate isomerase: pgi.
* Lactosylceramide sulfate <=> Gangliotriaosylceramide-II3 sulfate. Gangliotriaosylceramide-II3 sulfate + H2O <=> Lactosylceramide sulfate + N-Acetyl-D-galactosamine (R12963, EC 3.2.1.52). Catalysed by hexosaminidase: H3L92_09810.
* Glutathione <=> Cys-Gly. Glutathione + H2O <=> Cys-Gly + L-Glutamate (R00494, EC 3.4.19.13). Catalysed by gamma-glutamyltranspeptidase / glutathione hydrolase: ggt (H3L92_11400).
* Cys-Gly <=> Glycine + L-Cysteine. Cys-Gly + H2O <=> L-Cysteine + Glycine (R00899, EC 3.4.11.1, 3.4.11.2, 3.4.13.-). Catalysed by leucyl aminopeptidase: H3L92_04375; aminopeptidase N: pepN (H3L92_09815); dipeptidase D: pepD (H3L92_05455).
* Glutathione <=> (5-L-Glutamyl)-L-amino acid. Glutathione + L-Amino acid <=> Cys-Gly + (5-L-Glutamyl)-L-amino acid (R01262, EC 2.3.2.2). Catalysed by gamma-glutamyltranspeptidase / glutathione hydrolase: ggt.
* Glutathione <=> R-S-Glutathione. RX + Glutathione <=> Halide + R-S-Glutathione (R03522, EC 2.5.1.18). Catalysed by glutathione S-transferase: H3L92_03455.
* R-S-Glutathione <=> R-S-Cysteinylglycine. R-S-Glutathione + H2O <=> R-S-Cysteinylglycine + L-Glutamate (R03916, EC 2.3.2.2). Catalysed by gamma-glutamyltranspeptidase / glutathione hydrolase: ggt.
* R-S-Cysteinylglycine <=> S-Substituted L-cysteine. R-S-Cysteinylglycine + H2O <=> S-Substituted L-cysteine + Glycine (R04951, EC 3.4.11.1, 3.4.11.2, 3.4.13.-). Catalysed by leucyl aminopeptidase: H3L92_04375; aminopeptidase N: pepN; dipeptidase D: pepD.
* Glutathione disulfide <=> Glutathione. Hydrogen peroxide + 2 Glutathione <=> Glutathione disulfide + 2 H2O (R00274, EC 1.11.1.9). Catalysed by glutathione peroxidase: H3L92_06230.
* Glutathione disulfide <=> Glutathione. 2 Glutathione + ROOH <=> Glutathione disulfide + H2O + ROH (R12578, EC 1.11.1.27). Catalysed by glutathione-dependent peroxiredoxin: H3L92_02100.
* Nitroalkane <=> Nitrite. Ethylnitronate + Oxygen + Reduced FMN <=> Acetaldehyde + Nitrite + FMN + H2O (R00025, EC 1.13.12.16). Catalysed by nitronate monooxygenase: H3L92_01895, H3L92_08110.
* 4-Hydroxy-2-oxoglutarate <=> Glyoxylate. 4-Hydroxy-2-oxoglutarate <=> Pyruvate + Glyoxylate (R00470, EC 4.1.3.42). Catalysed by 2-dehydro-3-deoxyphosphogluconate aldolase / (4S)-4-hydroxy-2-oxoglutarate aldolase: H3L92_03705.
* L-Asparagine <=> L-Aspartate. L-Asparagine + H2O <=> L-Aspartate + Ammonia (R00485, EC 3.5.1.1). Catalysed by L-asparaginase: H3L92_04765.
* ITP <=> IMP. ITP + H2O <=> IMP + Diphosphate (R00720, EC 3.6.1.66). Catalysed by XTP/dITP diphosphohydrolase: rdgB.
* ITP <=> IDP. ATP + IDP <=> ADP + ITP (R00722, EC 2.7.4.6). Catalysed by nucleoside-diphosphate kinase: ndk.
* Ethanol <=> Acetaldehyde. Ethanol + NADP+ <=> Acetaldehyde + NADPH + H+ (R00746, EC 1.1.1.2). Catalysed by alcohol dehydrogenase (NADP+): H3L92_06815.
* Ethanol <=> Acetaldehyde. Ethanol + NAD+ <=> Acetaldehyde + NADH + H+ (R00754, EC 1.1.1.1). Catalysed by acetaldehyde dehydrogenase / alcohol dehydrogenase: adhE; alcohol dehydrogenase, propanol-preferring: adhP; alcohol dehydrogenase: H3L92_02740.
* Mannitol <=> D-Fructose. Mannitol + NAD+ <=> D-Fructose + NADH + H+ (R00868, EC 1.1.1.11). Catalysed by D-arabinitol 4-dehydrogenase: H3L92_04540.
* D-Ribose <=> D-Ribose 5-phosphate. ATP + D-Ribose <=> ADP + D-Ribose 5-phosphate (R01051, EC 2.7.1.15). Catalysed by ribokinase: rbsK (H3L92_09695).
* ADP-ribose <=> D-Ribose 5-phosphate. ADP-ribose + H2O <=> AMP + D-Ribose 5-phosphate (R01054, EC 3.6.1.13, 3.6.1.-). Catalysed by ADP-ribose diphosphatase: H3L92_03355.
* Butanal <=> Butanoyl-CoA. Butanal + CoA + NAD+ <=> Butanoyl-CoA + NADH + H+ (R01172, EC 1.2.1.10). Catalysed by acetaldehyde dehydrogenase / alcohol dehydrogenase: adhE.
* Acyl-[acyl-carrier protein] <=> trans-2,3-Dehydroacyl-[acyl-carrier protein]. Acyl-[acyl-carrier protein] + NADP+ <=> trans-2,3-Dehydroacyl-[acyl-carrier protein] + NADPH + H+ (R01404, EC 1.3.1.10). Catalysed by enoyl-[acyl-carrier protein] reductase I: fabI.
* Deoxycytidine <=> dCMP. dCMP + H2O <=> Deoxycytidine + Orthophosphate (R01664, EC 3.1.3.5). Catalysed by 5'/3'-nucleotidase: surE; 5'-nucleotidase / UDP-sugar diphosphatase: H3L92_02345.
* Pyridoxal <=> Pyridoxamine. Pyridoxamine + H2O + Oxygen <=> Pyridoxal + Ammonia + Hydrogen peroxide (R01710, EC 1.4.3.5). Catalysed by pyridoxamine 5'-phosphate oxidase: pdxH.
* Pyridoxal <=> Pyridoxine. Pyridoxine + Oxygen <=> Pyridoxal + Hydrogen peroxide (R01711, EC 1.4.3.5). Catalysed by pyridoxamine 5'-phosphate oxidase: pdxH.
* (R)-S-Lactoylglutathione <=> (R)-Lactate. (R)-S-Lactoylglutathione + H2O <=> Glutathione + (R)-Lactate (R01736, EC 3.1.2.6). Catalysed by hydroxyacylglutathione hydrolase: gloB (H3L92_02885), H3L92_12865.
* O-Acetyl-L-homoserine <=> L-Homoserine. Acetyl-CoA + L-Homoserine <=> CoA + O-Acetyl-L-homoserine (R01776, EC 2.3.1.31). Catalysed by homoserine O-acetyltransferase/O-succinyltransferase: H3L92_06580.
* O-Acetyl-L-homoserine <=> L-Homocysteine. O-Acetyl-L-homoserine + Thiosulfate + Thioredoxin + H+ <=> L-Homocysteine + Sulfite + Thioredoxin disulfide + Acetate (R02026). Catalysed by cystathionine gamma-synthase: H3L92_02920.
* Imidazole-4-acetaldehyde <=> Imidazole-4-acetate. Imidazole-4-acetaldehyde + NAD+ + H2O <=> Imidazole-4-acetate + NADH + H+ (R04065, EC 1.2.1.3). Catalysed by aldehyde dehydrogenase (NAD+): H3L92_11990.
* Nicotinamide-beta-riboside <=> Nicotinamide D-ribonucleotide. Nicotinamide D-ribonucleotide + H2O <=> Nicotinamide-beta-riboside + Orthophosphate (R02323, EC 3.1.3.5). Catalysed by 5'/3'-nucleotidase: surE; 5'-nucleotidase / UDP-sugar diphosphatase: H3L92_02345.
* Nicotinamide D-ribonucleotide <=> NAD+. ATP + Nicotinamide D-ribonucleotide <=> Diphosphate + NAD+ (R00137, EC 2.7.7.18). Catalysed by nicotinate-nucleotide adenylyltransferase: nadD.
* Nicotinamide D-ribonucleotide <=> Nicotinate D-ribonucleotide. Nicotinamide D-ribonucleotide + H2O <=> Nicotinate D-ribonucleotide + Ammonia (R02322, EC 3.5.1.42). Catalysed by nicotinamide-nucleotide amidase: pncC (H3L92_12085).
* Deoxyuridine <=> dUMP. dUMP + H2O <=> Deoxyuridine + Orthophosphate (R02102, EC 3.1.3.5). Catalysed by 5'/3'-nucleotidase: surE; 5'-nucleotidase / UDP-sugar diphosphatase: H3L92_02345.
* (R)-S-Lactoylglutathione <=> Methylglyoxal. (R)-S-Lactoylglutathione <=> Glutathione + Methylglyoxal (R02530, EC 4.4.1.5). Catalysed by lactoylglutathione lyase: gloA (H3L92_03130).
* beta-D-Fructose 6-phosphate <=> alpha-D-Glucose 6-phosphate. alpha-D-Glucose 6-phosphate <=> beta-D-Fructose 6-phosphate (R02740, EC 5.3.1.9). Catalysed by glucose-6-phosphate isomerase: pgi.
* 2-Deoxy-D-ribose 5-phosphate <=> Deoxyribose. 2-Deoxy-D-ribose 5-phosphate + ADP <=> Deoxyribose + ATP (R02750, EC 2.7.1.15). Catalysed by ribokinase: rbsK.
* 3-Oxoacyl-[acyl-carrier protein] <=> (3R)-3-Hydroxyacyl-[acyl-carrier protein]. (3R)-3-Hydroxyacyl-[acyl-carrier protein] + NADP+ <=> 3-Oxoacyl-[acyl-carrier protein] + NADPH + H+ (R02767, EC 1.1.1.100). Catalysed by 3-oxoacyl-[acyl-carrier protein] reductase: fabG.
* (3R)-3-Hydroxyacyl-[acyl-carrier protein] <=> trans-2,3-Dehydroacyl-[acyl-carrier protein]. (3R)-3-Hydroxyacyl-[acyl-carrier protein] <=> trans-2,3-Dehydroacyl-[acyl-carrier protein] + H2O (R10208, EC 4.2.1.59). Catalysed by 3-hydroxyacyl-[acyl-carrier-protein] dehydratase: fabZ.
* UDP-N-acetylmuramoyl-L-alanine <=> UDP-N-acetylmuramoyl-L-alanyl-D-glutamate. ATP + UDP-N-acetylmuramoyl-L-alanine + D-Glutamate <=> ADP + Orthophosphate + UDP-N-acetylmuramoyl-L-alanyl-D-glutamate (R02783, EC 6.3.2.9). Catalysed by UDP-N-acetylmuramoylalanine--D-glutamate ligase: H3L92_11095.
* UDP-N-acetylmuramoyl-L-alanyl-gamma-D-glutamyl-L-lysine <=> UDPMurNAc(oyl-L-Ala-D-gamma-Glu-L-Lys-D-Ala-D-Ala). ATP + UDP-N-acetylmuramoyl-L-alanyl-gamma-D-glutamyl-L-lysine + D-Alanyl-D-alanine <=> ADP + Orthophosphate + UDPMurNAc(oyl-L-Ala-D-gamma-Glu-L-Lys-D-Ala-D-Ala) (R04573, EC 6.3.2.10). Catalysed by UDP-N-acetylmuramoyl-tripeptide--D-alanyl-D-alanine ligase: H3L92_11115.
* UDPMurNAc(oyl-L-Ala-D-gamma-Glu-L-Lys-D-Ala-D-Ala) <=> MurAc(oyl-L-Ala-D-gamma-Glu-L-Lys-D-Ala-D-Ala)-diphospho-undecaprenol. UDPMurNAc(oyl-L-Ala-D-gamma-Glu-L-Lys-D-Ala-D-Ala) + di-trans,poly-cis-Undecaprenyl phosphate <=> UMP + MurAc(oyl-L-Ala-D-gamma-Glu-L-Lys-D-Ala-D-Ala)-diphospho-undecaprenol (R05629, EC 2.7.8.13). Catalysed by phospho-N-acetylmuramoyl-pentapeptide-transferase: H3L92_11110.
* MurAc(oyl-L-Ala-D-gamma-Glu-L-Lys-D-Ala-D-Ala)-diphospho-undecaprenol <=> Undecaprenyl-diphospho-N-acetylmuramoyl-(N-acetylglucosamine)-L-alanyl-gamma-D-glutamyl-L-lysyl-D-alanyl-D-alanine. MurAc(oyl-L-Ala-D-gamma-Glu-L-Lys-D-Ala-D-Ala)-diphospho-undecaprenol + UDP-N-acetyl-alpha-D-glucosamine <=> Undecaprenyl-diphospho-N-acetylmuramoyl-(N-acetylglucosamine)-L-alanyl-gamma-D-glutamyl-L-lysyl-D-alanyl-D-alanine + UDP (R05662, EC 2.4.1.227). Catalysed by UDP-N-acetylglucosamine--N-acetylmuramyl-(pentapeptide) pyrophosphoryl-undecaprenol N-acetylglucosamine transferase: murG.
* XTP <=> Xanthosine 5'-phosphate. XTP + H2O <=> Xanthosine 5'-phosphate + Diphosphate (R02720, EC 3.6.1.66). Catalysed by XTP/dITP diphosphohydrolase: rdgB.
* Pantetheine <=> Pantetheine 4'-phosphate. ATP + Pantetheine <=> ADP + Pantetheine 4'-phosphate (R02971, EC 2.7.1.33). Catalysed by biotin---[acetyl-CoA-carboxylase] ligase / type III pantothenate kinase: H3L92_12800.
* 3-Mercaptolactate <=> Mercaptopyruvate. 3-Mercaptolactate + NAD+ <=> Mercaptopyruvate + NADH + H+ (R03104, EC 1.1.1.27). Catalysed by L-lactate dehydrogenase: H3L92_10690.
* UDP-N-acetylmuramoyl-L-alanine <=> UDP-N-acetylmuramate. ATP + UDP-N-acetylmuramate + L-Alanine <=> ADP + Orthophosphate + UDP-N-acetylmuramoyl-L-alanine (R03193, EC 6.3.2.8). Catalysed by UDP-N-acetylmuramate--alanine ligase: H3L92_11080.
* O-Acetyl-L-homoserine <=> L-Cystathionine. O-Acetyl-L-homoserine + L-Cysteine <=> L-Cystathionine + Acetate (R03217, EC 2.5.1.48). Catalysed by cystathionine gamma-synthase: H3L92_02920.
* 4-Trimethylammoniobutanal <=> 4-Trimethylammoniobutanoate. 4-Trimethylammoniobutanal + NAD+ + H2O <=> 4-Trimethylammoniobutanoate + NADH + H+ (R03283, EC 1.2.1.3). Catalysed by aldehyde dehydrogenase (NAD+): H3L92_11990.
* 3-Hydroxyphenylacetate <=> 3,4-Dihydroxyphenylacetate. 3-Hydroxyphenylacetate + Oxygen + NADH + H+ <=> 3,4-Dihydroxyphenylacetate + NAD+ + H2O (R03299, EC 1.14.14.9). Catalysed by flavin reductase (NADH): hpaC.
* 2-Carboxy-2,5-dihydro-5-oxofuran-2-acetate <=> 2-Oxo-2,3-dihydrofuran-5-acetate. 2-Carboxy-2,5-dihydro-5-oxofuran-2-acetate <=> 2-Oxo-2,3-dihydrofuran-5-acetate + CO2 (R03470, EC 4.1.1.44). Catalysed by 4-carboxymuconolactone decarboxylase: H3L92_03190, H3L92_07355.
* 3'-AMP <=> Adenosine. 3'-AMP + H2O <=> Adenosine + Orthophosphate (R01562, EC 3.1.3.6). Catalysed by 5'/3'-nucleotidase: surE.
* 3'-UMP <=> Uridine. 3'-UMP + H2O <=> Uridine + Orthophosphate (R01877, EC 3.1.3.6). Catalysed by 5'/3'-nucleotidase: surE.
* Carbamate <=> Carbamoyl phosphate. ATP + Carbamate <=> ADP + Carbamoyl phosphate (R01395, EC 2.7.2.2, 6.3.5.5). Catalysed by carbamate kinase: arcC; carbamoyl-phosphate synthase large subunit: H3L92_00250, carB; carbamoyl-phosphate synthase small subunit: carA.
* Glutaminyl-tRNA <=> L-Glutamine. ATP + L-Glutamine + tRNA(Gln) <=> AMP + Diphosphate + Glutaminyl-tRNA (R03652, EC 6.1.1.18). Catalysed by glutaminyl-tRNA synthetase: H3L92_07700.
* Phylloquinone <=> Phylloquinol. Phylloquinone + NADH + H+ <=> Phylloquinol + NAD+ (R03816, EC 1.6.5.2). Catalysed by NAD(P)H dehydrogenase (quinone): wrbA.
* Glutaminyl-tRNA <=> L-Glutamyl-tRNA(Gln). Glutaminyl-tRNA + L-Glutamate + Orthophosphate + ADP <=> L-Glutamyl-tRNA(Gln) + L-Glutamine + ATP + H2O (R03905, EC 6.3.5.7). Catalysed by aspartyl-tRNA(Asn)/glutamyl-tRNA(Gln) amidotransferase subunit A: gatA (H3L92_05395); aspartyl-tRNA(Asn)/glutamyl-tRNA(Gln) amidotransferase subunit B: gatB (H3L92_04600); aspartyl-tRNA(Asn)/glutamyl-tRNA(Gln) amidotransferase subunit C: gatC (H3L92_05400).
* 3'-CMP <=> Cytidine. 3'-CMP + H2O <=> Cytidine + Orthophosphate (R02370, EC 3.1.3.6). Catalysed by 5'/3'-nucleotidase: surE.
* Globoside <=> alpha-D-Galactosyl-(1->4)-beta-D-galactosyl-(1->4)-beta-D-glucosyl-(1<->1)-ceramide. alpha-D-Galactosyl-(1->4)-beta-D-galactosyl-(1->4)-beta-D-glucosyl-(1<->1)-ceramide + N-Acetyl-D-galactosamine <=> Globoside + H2O (R04184, EC 3.2.1.52). Catalysed by hexosaminidase: H3L92_09810.
* N-Acetyl-D-galactosaminyl-(N-acetylneuraminyl)-D-galactosyl-D-glucosylceramide <=> GM3. N-Acetyl-D-galactosaminyl-(N-acetylneuraminyl)-D-galactosyl-D-glucosylceramide + H2O <=> GM3 + N-Acetyl-D-galactosamine (R04586, EC 3.2.1.52). Catalysed by hexosaminidase: H3L92_09810.
* 5-Hydroxyindoleacetaldehyde <=> 5-Hydroxyindoleacetate. 5-Hydroxyindoleacetaldehyde + NAD+ + H2O <=> 5-Hydroxyindoleacetate + H+ + NADH (R04903, EC 1.2.1.3). Catalysed by aldehyde dehydrogenase (NAD+): H3L92_11990.
* L-Selenocysteine <=> L-Selenocystathionine. O-Phosphorylhomoserine + L-Selenocysteine <=> L-Selenocystathionine + Orthophosphate (R04944, EC 2.5.1.48). Catalysed by cystathionine gamma-synthase: H3L92_02920.
* Selenohomocysteine <=> L-Selenomethionine. Selenohomocysteine + 5-Methyltetrahydropteroyltri-L-glutamate <=> L-Selenomethionine + Tetrahydropteroyltri-L-glutamate (R09365, EC 2.1.1.14). Catalysed by 5-methyltetrahydropteroyltriglutamate--homocysteine methyltransferase: metE.
* L-Selenomethionine <=> Selenomethionyl-tRNA(Met). ATP + L-Selenomethionine + tRNA(Met) <=> AMP + Diphosphate + Selenomethionyl-tRNA(Met) (R04773, EC 6.1.1.10). Catalysed by methionyl-tRNA synthetase: metG (H3L92_12050).
* L-Selenocysteine <=> L-Selenocystathionine. O-Succinyl-L-homoserine + L-Selenocysteine <=> L-Selenocystathionine + Succinate (R04946, EC 2.5.1.48). Catalysed by cystathionine gamma-synthase: H3L92_02920.
* GA2 <=> Lactosylceramide. GA2 + H2O <=> Lactosylceramide + N-Acetyl-D-galactosamine (R03492, EC 3.2.1.52). Catalysed by hexosaminidase: H3L92_09810.
* Guanosine 3'-phosphate <=> Guanosine. Guanosine 3'-phosphate + H2O <=> Guanosine + Orthophosphate (R02148, EC 3.1.3.6). Catalysed by 5'/3'-nucleotidase: surE.
* trans-3-Chloroacrylic acid <=> trans-3-Chloroallyl aldehyde. trans-3-Chloroallyl aldehyde + H2O <=> trans-3-Chloroacrylic acid + 2 H+ (R05237, EC 1.2.1.3). Catalysed by aldehyde dehydrogenase (NAD+): H3L92_11990.
* trans-3-Chloroallyl aldehyde <=> trans-3-Chloro-2-propene-1-ol. trans-3-Chloro-2-propene-1-ol + NAD+ <=> trans-3-Chloroallyl aldehyde + NADH + H+ (R05233, EC 1.1.1.1). Catalysed by acetaldehyde dehydrogenase / alcohol dehydrogenase: adhE; alcohol dehydrogenase, propanol-preferring: adhP; alcohol dehydrogenase: H3L92_02740.
* cis-3-Chloroacrylic acid <=> cis-3-Chloroallyl aldehyde. cis-3-Chloroallyl aldehyde + H2O <=> cis-3-Chloroacrylic acid + 2 H+ (R05238, EC 1.2.1.3). Catalysed by aldehyde dehydrogenase (NAD+): H3L92_11990.
* cis-3-Chloroallyl aldehyde <=> cis-3-Chloro-2-propene-1-ol. cis-3-Chloro-2-propene-1-ol + NAD+ <=> cis-3-Chloroallyl aldehyde + NADH + H+ (R05234, EC 1.1.1.1). Catalysed by acetaldehyde dehydrogenase / alcohol dehydrogenase: adhE; alcohol dehydrogenase, propanol-preferring: adhP; alcohol dehydrogenase: H3L92_02740.
* Chloroacetic acid <=> Chloroacetaldehyde. Chloroacetaldehyde + NAD+ + H2O <=> Chloroacetic acid + NADH + H+ (R05286, EC 1.2.1.3). Catalysed by aldehyde dehydrogenase (NAD+): H3L92_11990.
* D-Arabitol <=> D-Xylulose. D-Arabitol + NAD+ <=> D-Xylulose + NADH + H+ (R05604, EC 1.1.1.11). Catalysed by D-arabinitol 4-dehydrogenase: H3L92_04540.
* L-Allothreonine <=> Glycine. L-Allothreonine <=> Glycine + Acetaldehyde (R06171, EC 4.1.2.48). Catalysed by threonine aldolase: H3L92_11585.
* FADH2 <=> FAD. FADH2 + NAD+ <=> FAD + NADH + H+ (R09748, EC 1.5.1.36). Catalysed by flavin reductase (NADH): hpaC.
* Reduced riboflavin <=> Riboflavin. Reduced riboflavin + NAD+ <=> Riboflavin + NADH + H+ (R09750, EC 1.5.1.36). Catalysed by flavin reductase (NADH): hpaC.
* Propan-2-ol <=> Acetone. Propan-2-ol + NAD+ <=> Acetone + NADH + H+ (R10703, EC 1.1.1.-). Catalysed by alcohol dehydrogenase: H3L92_05000.
* L-Allothreonine <=> L-2-Amino-3-oxobutanoic acid. L-Allothreonine + NADP+ <=> L-2-Amino-3-oxobutanoic acid + NADPH + H+ (R10851, EC 1.1.1.381). Catalysed by 3-hydroxy acid dehydrogenase / malonic semialdehyde reductase: H3L92_10445.
* (S)-2-Aminobutanoate <=> 2-Oxobutanoate. (S)-2-Aminobutanoate + 2-Oxoglutarate <=> 2-Oxobutanoate + L-Glutamate (R10991, EC 2.6.1.42). Catalysed by branched-chain amino acid aminotransferase: ilvE.
* (S)-2-Aminobutanoate <=> gamma-L-Glutamyl-L-2-aminobutyrate. ATP + L-Glutamate + (S)-2-Aminobutanoate <=> ADP + Orthophosphate + gamma-L-Glutamyl-L-2-aminobutyrate (R10993, EC 6.3.2.2). Catalysed by glutamate---cysteine ligase: gshA.
* gamma-L-Glutamyl-L-2-aminobutyrate <=> Ophthalmate. ATP + gamma-L-Glutamyl-L-2-aminobutyrate + Glycine <=> ADP + Orthophosphate + Ophthalmate (R10994, EC 6.3.2.3). Catalysed by glutathione synthase: gshB.
* H. pylori KDO2-lipid IVA <=> Stearoyl-KDO2-lipid IVA. Octadecanoyl-[acyl-carrier protein] + H. pylori KDO2-lipid IVA <=> Stearoyl-KDO2-lipid IVA + Acyl-carrier protein (R12193, EC 2.3.1.-). Catalysed by Kdo2-lipid IVA lauroyltransferase/acyltransferase: H3L92_10145.
* Acyl-[acyl-carrier protein] <=> Acyl phosphate. Acyl-[acyl-carrier protein] + Orthophosphate <=> Acyl phosphate + Acyl-carrier protein (R12240, EC 2.3.1.274). Catalysed by phosphate acyltransferase: plsX (H3L92_01580).
* Acyl-[acyl-carrier protein] + Malonyl-[acyl-carrier protein] <=> 3-Oxoacyl-[acyl-carrier protein] + CO2 + Acyl-carrier protein (R02768, EC 2.3.1.179, 2.3.1.41). Catalysed by 3-oxoacyl-[acyl-carrier-protein] synthase I: H3L92_05530, H3L92_05555; 3-oxoacyl-[acyl-carrier-protein] synthase II: H3L92_05655, fabF.

[Other genes on the map]
* ccoN (H3L92_09080): cytochrome-c oxidase, cbb3-type subunit I [K00404; EC 7.1.1.9]
* ccoO (H3L92_09085): cytochrome-c oxidase, cbb3-type subunit II [K00405]
* ccoP (H3L92_09095): cytochrome-c oxidase, cbb3-type subunit III [K00406]
* H3L92_09090: CcoQ/FixQ family Cbb3-type cytochrome c oxidase assembly chaperone [K00407]
* petA (H3L92_09485): ubiquinol-cytochrome c reductase iron-sulfur subunit [K00411; EC 7.1.1.8]
* H3L92_09480: cytochrome bc complex cytochrome b subunit [K00412]
* H3L92_09475: cytochrome c1 [K00413]
* atpB (H3L92_12325): F0F1 ATP synthase subunit [K02108]
* atpE (H3L92_12330): F0F1 ATP synthase subunit [K02110]
* H3L92_12345: F0F1 ATP synthase subunit alpha [K02111; EC 7.1.2.2, 7.2.2.1]
* atpD (H3L92_12355): F0F1 ATP synthase subunit beta [K02112; EC 7.1.2.2, 7.2.2.1]
* H3L92_12340: F0F1 ATP synthase subunit delta [K02113]
* H3L92_12360: F0F1 ATP synthase subunit epsilon [K02114]
* atpG (H3L92_12350): F0F1 ATP synthase subunit gamma [K02115]
* waaC (H3L92_11555): lipopolysaccharide heptosyltransferase I [K02841; EC 2.4.99.23]
* waaF (H3L92_03845): lipopolysaccharide heptosyltransferase II [K02843; EC 2.4.99.24]
* rfaQ (H3L92_12960): putative lipopolysaccharide heptosyltransferase III [K02849; EC 2.4.99.25]
* H3L92_11140: penicillin-binding protein 2 [K03587; EC 3.4.16.4]
* mtgA (H3L92_10315): monofunctional biosynthetic peptidoglycan transglycosylase [K03814; EC 2.4.99.28]
* H3L92_09935: penicillin-binding protein 1A [K05366; EC 2.4.99.28, 3.4.16.4]
* mrdA (H3L92_05420): penicillin-binding protein 2 [K05515; EC 3.4.16.4]
* H3L92_07400: D-alanyl-D-alanine carboxypeptidase [K07258; EC 3.4.16.4]

[Modules complete in this genome]
* Valine/isoleucine biosynthesis, pyruvate => valine / 2-oxobutanoate => isoleucine (M00019)
* Cysteine biosynthesis, serine => cysteine (M00021)
* Shikimate pathway, phosphoenolpyruvate + erythrose-4P => chorismate (M00022)
* Tryptophan biosynthesis, chorismate => tryptophan (M00023)
* Phenylalanine biosynthesis, chorismate => phenylpyruvate => phenylalanine (M00024)
* Tyrosine biosynthesis, chorismate => HPP => tyrosine (M00025)
* Tetrahydrofolate biosynthesis, GTP => THF (M00126)
* Fumarate reductase, prokaryotes (M00150)
* Histidine biosynthesis, PRPP => histidine (M00026)
* Ornithine biosynthesis, glutamate => ornithine (M00028)
* De novo purine biosynthesis, PRPP + glutamine => IMP (M00048)
* Adenine ribonucleotide biosynthesis, IMP => ADP,ATP (M00049)
* Guanine ribonucleotide biosynthesis, IMP => GDP,GTP (M00050)
* De novo pyrimidine biosynthesis, glutamine (+ PRPP) => UMP (M00051)
* Pyrimidine ribonucleotide biosynthesis, UMP => UDP/UTP,CDP/CTP (M00052)
* Cytochrome c oxidase, cbb3-type (M00156)
* Deoxyribonucleotide biosynthesis, ADP/GDP/CDP/UDP => dATP/dGTP/dCTP/dUTP (M00053)
* beta-Oxidation, acyl-CoA synthesis (M00086)
* CMP-KDO biosynthesis, ribulose-5P => CMP-KDO (M00063)
* ADP-LDmanHep biosynthesis, sedoheptulose-7P => ADP-LDmanHep (M00064)
* C1-unit interconversion, prokaryotes (M00140)
* NADH:quinone oxidoreductase, prokaryotes (M00144)
* Succinate dehydrogenase, prokaryotes (M00149)
* Citrate cycle, first carbon oxidation, oxaloacetate => 2-oxoglutarate (M00010)
* Citrate cycle, second carbon oxidation, 2-oxoglutarate => oxaloacetate (M00011)
* Glyoxylate cycle (M00012)
* Glycolysis, core module involving three-carbon compounds (M00002)
* Pentose phosphate pathway (Pentose phosphate cycle) (M00004)
* PRPP biosynthesis, ribose-5P => PRPP (M00005)
* Pentose phosphate pathway, oxidative phase, glucose-6P => ribulose-5P (M00006)
* Glutathione biosynthesis, glutamate => glutathione (M00118)
* Pentose phosphate pathway, non-oxidative phase, fructose-6P => ribose-5P (M00007)
* Entner-Doudoroff pathway, glucose-6P => glyceraldehyde-3P + pyruvate (M00008)
* Citrate cycle (TCA cycle, Krebs cycle) (M00009)
* Proline biosynthesis, glutamate => proline (M00015)
* Lysine biosynthesis, succinyl-DAP pathway, aspartate => lysine (M00016)
* Threonine biosynthesis, aspartate => homoserine => threonine (M00018)
* Coenzyme A biosynthesis, pantothenate => CoA (M00120)
* Heme biosynthesis, plants and bacteria, glutamate => heme (M00121)
* Biotin biosynthesis, pimeloyl-ACP/CoA => biotin (M00123)
* Cytochrome bc1 complex respiratory unit (M00151)
* UDP-Glc biosynthesis, Glc => UDP-Glc (M00549)
* Betaine biosynthesis, choline => betaine (M00555)
* Glycine cleavage system (M00621)
* Isoleucine biosynthesis, threonine => 2-oxobutanoate => isoleucine (M00570)
* Pimeloyl-ACP biosynthesis, BioC-BioH pathway, malonyl-ACP => pimeloyl-ACP (M00572)
* F-type ATPase, prokaryotes and chloroplasts (M00157)
* Phosphate acetyltransferase-acetate kinase pathway, acetyl-CoA => acetate (M00579)
* Leucine biosynthesis, 2-oxoisovalerate => 2-oxoisocaproate (M00432)
* Fatty acid biosynthesis, initiation (M00082)
* Fatty acid biosynthesis, elongation (M00083)
* CAM (Crassulacean acid metabolism), dark (M00168)
* Pyruvate oxidation, pyruvate => acetyl-CoA (M00307)
* Phosphatidylethanolamine (PE) biosynthesis, PA => PS => PE (M00093)
* Arginine biosynthesis, ornithine => arginine (M00844)
* Siroheme biosynthesis, glutamyl-tRNA => siroheme (M00846)
* dTDP-L-Rha biosynthesis, Glc-1P => dTDP-L-Rha (M00793)
* Glycogen biosynthesis, glucose-1P => glycogen/starch (M00854)
* Lipoic acid biosynthesis, plants and bacteria, octanoyl-ACP => dihydrolipoyl-E2/H (M00881)
* Molybdenum cofactor biosynthesis, GTP => molybdenum cofactor (M00880)
* Pyrimidine deoxyribonucleotide biosynthesis, UDP => dTTP (M00938)
* Proline degradation, proline => glutamate (M00970)
* UDP-GlcNAc biosynthesis, prokaryotes, Fru-6P => UDP-GlcNAc (M00909)
* Thiamine salvage pathway, HMP/HET => TMP (M00899)
* UDP-MurNAc biosynthesis, Fru-6P => UDP-MurNAc (M00995)
* PreQ1 biosynthesis, GTP => 7-Aminomethyl-7-deazaguanine (M00988)
* UDP-ManNAcA biosynthesis, UDP-GlcNAc => UDP-ManNAcA (M01014)
* UDP-MurNAc biosynthesis, anhMurNAc => UDP-MurNAc (M00996)
* Methylcitrate cycle (M00982)

[Related pathways]
* Glycolysis / Gluconeogenesis; Citrate cycle (TCA cycle); Pentose phosphate pathway; Pentose and glucuronate interconversions; Fructose and mannose metabolism; Galactose metabolism; Fatty acid biosynthesis; Fatty acid degradation; Mycolic acid biosynthesis; Ubiquinone and other terpenoid-quinone biosynthesis; Oxidative phosphorylation; Arginine biosynthesis; Purine metabolism; Pyrimidine metabolism; Alanine, aspartate and glutamate metabolism; Glycine, serine and threonine metabolism; Monobactam biosynthesis; Cysteine and methionine metabolism; Valine, leucine and isoleucine degradation; Valine, leucine and isoleucine biosynthesis; Lysine biosynthesis; Lysine degradation; Arginine and proline metabolism; Carbapenem biosynthesis; Histidine metabolism; Tyrosine metabolism; Phenylalanine metabolism; Benzoate degradation; Tryptophan metabolism; Phenylalanine, tyrosine and tryptophan biosynthesis; Novobiocin biosynthesis; beta-Alanine metabolism; Taurine and hypotaurine metabolism; Selenocompound metabolism; Cyanoamino acid metabolism; D-Amino acid metabolism; Glutathione metabolism; Starch and sucrose metabolism; Other glycan degradation; Amino sugar and nucleotide sugar metabolism; Streptomycin biosynthesis; Polyketide sugar unit biosynthesis; Acarbose and validamycin biosynthesis; Lipopolysaccharide biosynthesis; O-Antigen nucleotide sugar biosynthesis; Exopolysaccharide biosynthesis; Peptidoglycan biosynthesis; Teichoic acid biosynthesis; Glycerolipid metabolism; Inositol phosphate metabolism; Glycerophospholipid metabolism; Ether lipid metabolism; alpha-Linolenic acid metabolism; Sphingolipid metabolism; Pyruvate metabolism; Chloroalkane and chloroalkene degradation; Naphthalene degradation; Glyoxylate and dicarboxylate metabolism; Propanoate metabolism; Styrene degradation; Butanoate metabolism; C5-Branched dibasic acid metabolism; One carbon pool by folate; Methane metabolism; Carbon fixation by Calvin cycle; Other carbon fixation pathways; Thiamine metabolism; Riboflavin metabolism; Vitamin B6 metabolism; Nicotinate and nicotinamide metabolism; Pantothenate and CoA biosynthesis; Biotin metabolism; Lipoic acid metabolism; Folate biosynthesis; Porphyrin metabolism; Terpenoid backbone biosynthesis; Carotenoid biosynthesis; Nitrogen metabolism; Sulfur metabolism; Biosynthesis of various plant secondary metabolites
